De Novo Triacylglycerol Biosynthesis TG(20:0/18:0/a-13:0) (SMP0105481, PW106522)

Organism: Rattus norvegicus
Category: Metabolic

Summary:
A triglyceride (TG, triacylglycerol, TAG, or triacylglyceride) is an ester derived from glycerol and three fatty acids. Triglycerides are the main constituents of body fat in humans and other animals, as well as vegetable fat. They are also present in the blood to enable the bidirectional transference of adipose fat and blood glucose from the liver, and are a major component of human skin oils (Wikipedia). De novo biosynthesis of triglycerides is also known as the phosphatidic acid pathway, and it is mainly associated with the liver and adipose tissue. All membrane-localized enzymes are coloured dark green in the image. First, dihydroxyacetone phosphate (or glycerone phosphate) from glycolysis is used by the cytosolic enzyme glycerol-3-phosphate dehydrogenase [NAD(+)] to synthesize sn-glycerol 3-phosphate. Second, the mitochondrial outer membrane enzyme glycerol-3-phosphate acyltransferase esterifies an acyl-group to the sn-1 position of sn-glycerol 3-phosphate to form 1-acyl-sn-glycerol 3-phosphate (lysophosphatidic acid or LPA). The next three steps are localized to the endoplasmic reticulum membrane. The enzyme 1-acyl-sn-glycerol-3-phosphate acyltransferase converts LPA into phosphatidic acid (1,2-diacyl-sn-glycerol 3-phosphate) by esterifying an acyl-group to the sn-2 position of the glycerol backbone. Next, magnesium-dependent phosphatidate phosphatase catalyzes the conversion of phosphatidic acid into diacylglycerol. Last, the enzyme diacylglycerol O-acyltransferase synthesizes triacylglycerol from diacylglycerol and a fatty acyl-CoA.

Reactions:
1. NADH + Dihydroxyacetone phosphate + Hydrogen Ion => NAD + Glycerol 3-phosphate; catalysed by Glycerol-3-phosphate dehydrogenase [NAD(+)], cytoplasmic (Gpd1l)
2. Eicosanoyl-CoA + Glycerol 3-phosphate => Coenzyme A + LPA(20:0/0:0); catalysed by Glycerol-3-phosphate acyltransferase 2, mitochondrial (Gpat2)
3. Transport: LPA(20:0/0:0) [Mitochondrial Outer Membrane] => LPA(20:0/0:0) [Endoplasmic Reticulum Membrane]
4. LPA(20:0/0:0) + Stearoyl-CoA => Coenzyme A + PA(20:0/18:0); catalysed by 1-acylglycerol-3-phosphate O-acyltransferase 1
5. Water + PA(20:0/18:0) => DG(20:0/18:0/0:0) + Phosphate; catalysed by Lipin 2
6. DG(20:0/18:0/0:0) + Anteisotridecanoyl-CoA => Coenzyme A + TG(20:0/18:0/a-13:0); catalysed by Diacylglycerol O-acyltransferase (Dgat1)

Linked pathways:
Glycolysis via Dihydroxyacetone phosphate

Proteins:
Glycerol-3-phosphate dehydrogenase [NAD(+)] (Gpd1l, D3ZAP9); Glycerol-3-phosphate acyltransferase 2, mitochondrial (Gpat2, D3ZI76); 1-acylglycerol-3-phosphate O-acyltransferase 1; Lipin 2; Diacylglycerol O-acyltransferase 1 (Dgat1, Q9ERM3)

Metabolites:
Anteisotridecanoyl-CoA; Coenzyme A; DG(20:0/18:0/0:0); Dihydroxyacetone phosphate; Eicosanoyl-CoA; Glycerol 3-phosphate; Hydrogen Ion; LPA(20:0/0:0); NAD; NADH; PA(20:0/18:0); Phosphate; Stearoyl-CoA; TG(20:0/18:0/a-13:0); Water